oleate beta-oxidation in an organism or community that the file does not name
Subsystem of GCA_000828055.2 (dienerlab/2026_strain_course), a genome-scale metabolic model of an organism or community that the file does not name. It holds 117 reactions and 19 genes.

1. Succinyl-CoA:acetyl-CoA C-acyltransferase, EC 2.3.1.16, 2.3.1.9
   CoA + 3-Oxoadipyl-CoA → Acetyl-CoA + Succinyl-CoA  (cytosol)
   Genes: CP010523_2_1381 or CP010523_2_2150 or CP010523_2_2710 or CP010523_2_2763 or CP010523_2_2782 or CP010523_2_4885 or CP010523_2_843

2. Acetyl-CoA:acetyl-CoA C-acetyltransferase, EC 2.3.1.16, 2.3.1.9
   2 Acetyl-CoA ⇌ CoA + Acetoacetyl-CoA  (cytosol)
   Genes: CP010523_2_1381 or CP010523_2_2150 or CP010523_2_2710 or CP010523_2_2763 or CP010523_2_2782 or CP010523_2_4885 or CP010523_2_843

3. (S)-3-Hydroxybutanoyl-CoA:NAD+ oxidoreductase, EC 1.1.1.35
   NAD + (S)-3-Hydroxybutyryl-CoA ⇌ H+ + NADH + Acetoacetyl-CoA  (cytosol)
   Genes: CP010523_2_1382 or CP010523_2_2784 or CP010523_2_4884

4. acetyl-CoA:propanoyl-CoA 2-C-acetyltransferase, EC 2.3.1.16, 2.3.1.9
   Acetyl-CoA + Propionyl-CoA ⇌ CoA + 2-Methylacetoacetyl-CoA  (cytosol)
   Genes: CP010523_2_1381 or CP010523_2_2150 or CP010523_2_2710 or CP010523_2_2763 or CP010523_2_2782 or CP010523_2_4885 or CP010523_2_843

5. butanoyl-CoA:acetyl-CoA C-butanoyltransferase, EC 2.3.1.16, 2.3.1.9
   Acetyl-CoA + Butyryl-CoA ⇌ CoA + 3-Oxohexanoyl-CoA  (cytosol)
   Genes: CP010523_2_1381 or CP010523_2_2150 or CP010523_2_2710 or CP010523_2_2763 or CP010523_2_2782 or CP010523_2_4885 or CP010523_2_843

6. (S)-Hydroxyhexanoyl-CoA:NAD+ oxidoreductase, EC 1.1.1.35
   NAD + (S)-Hydroxyhexanoyl-CoA ⇌ H+ + NADH + 3-Oxohexanoyl-CoA  (cytosol)
   Genes: CP010523_2_1382 or CP010523_2_2784 or CP010523_2_4884

7. Octanoyl-CoA:acetyl-CoA C-acyltransferase, EC 2.3.1.16, 2.3.1.9
   Acetyl-CoA + Octanoyl-CoA ⇌ CoA + 3-Oxodecanoyl-CoA  (cytosol)
   Genes: CP010523_2_1381 or CP010523_2_2150 or CP010523_2_2710 or CP010523_2_2763 or CP010523_2_2782 or CP010523_2_4885 or CP010523_2_843

8. (S)-Hydroxydecanoyl-CoA:NAD+ oxidoreductase, EC 1.1.1.35
   NAD + (S)-Hydroxydecanoyl-CoA ⇌ H+ + NADH + 3-Oxodecanoyl-CoA  (cytosol)
   Genes: CP010523_2_1382 or CP010523_2_2784 or CP010523_2_4884

9. myristoyl-CoA:acetylCoA C-myristoyltransferase, EC 2.3.1.16, 2.3.1.9
   Acetyl-CoA + Myristoyl-CoA ⇌ CoA + 3-Oxopalmitoyl-CoA  (cytosol)
   Genes: CP010523_2_1381 or CP010523_2_2150 or CP010523_2_2710 or CP010523_2_2763 or CP010523_2_2782 or CP010523_2_4885 or CP010523_2_843

10. (S)-3-Hydroxyhexadecanoyl-CoA:NAD+ oxidoreductase, EC 1.1.1.35
   NAD + (S)-3-Hydroxyhexadecanoyl-CoA ⇌ H+ + NADH + 3-Oxopalmitoyl-CoA  (cytosol)
   Genes: CP010523_2_1382 or CP010523_2_2784 or CP010523_2_4884

11. Decanoyl-CoA:acetyl-CoA C-acyltransferase, EC 2.3.1.16, 2.3.1.9
   Acetyl-CoA + Decanoyl-CoA ⇌ CoA + 3-Oxododecanoyl-CoA  (cytosol)
   Genes: CP010523_2_1381 or CP010523_2_2150 or CP010523_2_2710 or CP010523_2_2763 or CP010523_2_2782 or CP010523_2_4885 or CP010523_2_843

12. (S)-3-Hydroxydodecanoyl-CoA:NAD+ oxidoreductase, EC 1.1.1.35
   NAD + (S)-3-Hydroxydodecanoyl-CoA ⇌ H+ + NADH + 3-Oxododecanoyl-CoA  (cytosol)
   Genes: CP010523_2_1382 or CP010523_2_2784 or CP010523_2_4884

13. Hexanoyl-CoA:acetyl-CoA C-acyltransferase, EC 2.3.1.16, 2.3.1.9
   Acetyl-CoA + Hexanoyl-CoA ⇌ CoA + 3-Oxooctanoyl-CoA  (cytosol)
   Genes: CP010523_2_1381 or CP010523_2_2150 or CP010523_2_2710 or CP010523_2_2763 or CP010523_2_2782 or CP010523_2_4885 or CP010523_2_843

14. (S)-Hydroxyoctanoyl-CoA:NAD+ oxidoreductase, EC 1.1.1.35
   NAD + (S)-Hydroxyoctanoyl-CoA ⇌ H+ + NADH + 3-Oxooctanoyl-CoA  (cytosol)
   Genes: CP010523_2_1382 or CP010523_2_2784 or CP010523_2_4884

15. rxn03796, EC 2.3.1.16, 2.3.1.9
   CoA + Benzoyl acetyl-CoA ⇌ H+ + Acetyl-CoA + Benzoyl-CoA  (cytosol)
   Genes: CP010523_2_1381 or CP010523_2_2150 or CP010523_2_2710 or CP010523_2_2763 or CP010523_2_2782 or CP010523_2_4885 or CP010523_2_843

16. Acyl-CoA:acetyl-CoA C-acyltransferase, EC 2.3.1.16, 2.3.1.9
   Acetyl-CoA + Acyl-CoA ⇌ CoA + 3-Oxoacyl-CoA  (cytosol)
   Genes: CP010523_2_1381 or CP010523_2_2150 or CP010523_2_2710 or CP010523_2_2763 or CP010523_2_2782 or CP010523_2_4885 or CP010523_2_843

17. (3S)-3-Hydroxyacyl-CoA:NAD+ oxidoreductase, EC 1.1.1.35
   NAD + (S)-3-Hydroxyacyl-CoA ⇌ H+ + NADH + 3-Oxoacyl-CoA  (cytosol)
   Genes: CP010523_2_1382 or CP010523_2_2784 or CP010523_2_4884

18. Lauroyl-CoA:acetyl-CoA C-acyltransferase, EC 2.3.1.16, 2.3.1.9
   Acetyl-CoA + Lauroyl-CoA ⇌ CoA + 3-Oxotetradecanoyl-CoA  (cytosol)
   Genes: CP010523_2_1381 or CP010523_2_2150 or CP010523_2_2710 or CP010523_2_2763 or CP010523_2_2782 or CP010523_2_4885 or CP010523_2_843

19. (S)-3-Hydroxytetradecanoyl-CoA:NAD+ oxidoreductase, EC 1.1.1.35
   H+ + NADH + 3-Oxotetradecanoyl-CoA → NAD + (S)-3-Hydroxytetradecanoyl-CoA  (cytosol)
   Genes: CP010523_2_1382 or CP010523_2_2784 or CP010523_2_4884

20. (S)-3-Hydroxytetradecanoyl-CoA hydro-lyase, EC 4.2.1.17
   (S)-3-Hydroxytetradecanoyl-CoA ⇌ H2O + (2E)-Tetradecenoyl-CoA  (cytosol)
   Genes: CP010523_2_1382 or CP010523_2_2785 or CP010523_2_2786 or CP010523_2_4884

21. Tetradecanoyl-CoA:(acceptor) 2,3-oxidoreductase, EC 1.3.8.7
   H+ + FAD + Myristoyl-CoA ⇌ FADH2 + (2E)-Tetradecenoyl-CoA  (cytosol)
   Genes: CP010523_2_4144

22. rxn07681, EC 2.3.1.16, 2.3.1.9
   Acetyl-CoA + OPC6-CoA ⇌ CoA + 3-Oxo-OPC8-CoA  (cytosol)
   Genes: CP010523_2_1381 or CP010523_2_2150 or CP010523_2_2710 or CP010523_2_2763 or CP010523_2_2782 or CP010523_2_4885 or CP010523_2_843

23. rxn07680, EC 1.1.1.35
   NAD + 3-Hydroxy-OPC8-CoA ⇌ H+ + NADH + 3-Oxo-OPC8-CoA  (cytosol)
   Genes: CP010523_2_1382 or CP010523_2_2784 or CP010523_2_4884

24. rxn07685, EC 2.3.1.16, 2.3.1.9
   Acetyl-CoA + OPC4-CoA ⇌ CoA + 3-Oxo-OPC6-CoA  (cytosol)
   Genes: CP010523_2_1381 or CP010523_2_2150 or CP010523_2_2710 or CP010523_2_2763 or CP010523_2_2782 or CP010523_2_4885 or CP010523_2_843

25. rxn07684, EC 1.1.1.35
   NAD + 3-Hydroxy-OPC6-CoA ⇌ H+ + NADH + 3-Oxo-OPC6-CoA  (cytosol)
   Genes: CP010523_2_1382 or CP010523_2_2784 or CP010523_2_4884

26. rxn07689, EC 2.3.1.16, 2.3.1.9
   Acetyl-CoA + (+)-7-Isojasmonic acid CoA ⇌ CoA + 3-Oxo-OPC4-CoA  (cytosol)
   Genes: CP010523_2_1381 or CP010523_2_2150 or CP010523_2_2710 or CP010523_2_2763 or CP010523_2_2782 or CP010523_2_4885 or CP010523_2_843

27. rxn07688, EC 1.1.1.35
   NAD + 3-Hydroxy-OPC4-CoA ⇌ H+ + NADH + 3-Oxo-OPC4-CoA  (cytosol)
   Genes: CP010523_2_1382 or CP010523_2_2784 or CP010523_2_4884

28. rxn07727, EC 2.3.1.16, 2.3.1.9
   Acetyl-CoA + (4Z,7Z,10Z,13Z,16Z,19Z)-Docosahexaenoyl-CoA ⇌ CoA + (6Z,9Z,12Z,15Z,18Z,21Z)-3-Oxotetracosahexa-6,9,12,15,18,21-enoyl-CoA  (cytosol)
   Genes: CP010523_2_1381 or CP010523_2_2150 or CP010523_2_2710 or CP010523_2_2763 or CP010523_2_2782 or CP010523_2_4885 or CP010523_2_843

29. rxn07726, EC 1.1.1.35, 1.1.1.211
   NAD + (6Z,9Z,12Z,15Z,18Z,21Z)-3-Hydroxytetracosahexa-6,9,12,15,18,21- enoyl-CoA ⇌ H+ + NADH + (6Z,9Z,12Z,15Z,18Z,21Z)-3-Oxotetracosahexa-6,9,12,15,18,21-enoyl-CoA  (cytosol)
   Genes: CP010523_2_1382 or CP010523_2_2784 or CP010523_2_4884

30. rxn07743, EC 2.3.1.16, 2.3.1.9
   Acetyl-CoA + (4Z,7Z,10Z,13Z,16Z)-Docosapentaenoyl-CoA ⇌ CoA + (6Z,9Z,12Z,15Z,18Z)-3-Oxotetracosapenta-6,9,12,15,18-enoyl-CoA  (cytosol)
   Genes: CP010523_2_1381 or CP010523_2_2150 or CP010523_2_2710 or CP010523_2_2763 or CP010523_2_2782 or CP010523_2_4885 or CP010523_2_843

31. rxn07742, EC 1.1.1.35, 1.1.1.211
   NAD + (6Z,9Z,12Z,15Z,18Z)-3-Hydroxytetracosapenta-6,9,12,15,18-enoyl-CoA ⇌ H+ + NADH + (6Z,9Z,12Z,15Z,18Z)-3-Oxotetracosapenta-6,9,12,15,18-enoyl-CoA  (cytosol)
   Genes: CP010523_2_1382 or CP010523_2_2784 or CP010523_2_4884

32. 7-methyl-3-oxo-6-octenoyl-CoA:acetyl-CoA C-acyltransferase, EC 2.3.1.16, 2.3.1.9
   CoA + 7-Methyl-3-oxo-6-octenoyl-CoA ⇌ Acetyl-CoA + 5-Methylhex-4-enoyl-CoA  (cytosol)
   Genes: CP010523_2_1381 or CP010523_2_2150 or CP010523_2_2710 or CP010523_2_2763 or CP010523_2_2782 or CP010523_2_4885 or CP010523_2_843

33. 3-methylcrotonyl-CoA:acetyl-CoA C-acyltransferase, EC 2.3.1.16, 2.3.1.9
   CoA + 5-Methyl-3-oxo-4-hexenoyl-CoA ⇌ H+ + Acetyl-CoA + Dimethylacryloyl-CoA  (cytosol)
   Genes: CP010523_2_1381 or CP010523_2_2150 or CP010523_2_2710 or CP010523_2_2763 or CP010523_2_2782 or CP010523_2_4885 or CP010523_2_843

34. 3-Hydroxyisopentyl-CoA hydro-lyase, EC 4.2.1.17
   3-Hydroxyisovaleryl-CoA ⇌ H2O + H+ + Dimethylacryloyl-CoA  (cytosol)
   Genes: CP010523_2_1382 or CP010523_2_2785 or CP010523_2_2786 or CP010523_2_4884

35. Butanoate:CoA ligase (AMP-forming), EC 6.2.1.2, 6.2.1.3
   ATP + CoA + Butyrate → PPi + H+ + AMP + Butyryl-CoA  (cytosol)
   Genes: CP010523_2_1863 or CP010523_2_3248

36. Palmitate:CoA ligase (AMP-forming), EC 6.2.1.2, 6.2.1.3
   ATP + CoA + Palmitate → PPi + H+ + AMP + Palmitoyl-CoA  (cytosol)
   Genes: CP010523_2_1863 or CP010523_2_3248

37. Palmitoyl-CoA:oxygen 2-oxidoreductase, EC 1.3.8.7
   H+ + FAD + Palmitoyl-CoA → FADH2 + (2E)-Hexadecenoyl-CoA  (cytosol)
   Genes: CP010523_2_4144

38. (S)-3-Hydroxyhexadecanoyl-CoA hydro-lyase, EC 4.2.1.17
   (S)-3-Hydroxyhexadecanoyl-CoA ⇌ H2O + (2E)-Hexadecenoyl-CoA  (cytosol)
   Genes: CP010523_2_1382 or CP010523_2_2785 or CP010523_2_2786 or CP010523_2_4884

39. 2-Methylpropanoyl-CoA:oxygen 2,3-oxidoreductase, EC 1.3.8.1
   O2 + 2 Isobutyryl-CoA → 2 H2O + 2 Methacrylyl-CoA  (cytosol)

40. (S)-3-Hydroxyisobutyryl-CoA hydro-lyase, EC 4.2.1.17
   H2O + Methacrylyl-CoA ⇌ (S)-3-Hydroxyisobutyryl-CoA  (cytosol)
   Genes: CP010523_2_1382 or CP010523_2_2785 or CP010523_2_2786 or CP010523_2_4884

41. Enoyl-CoA hydratase, EC 4.2.1.17
   H2O + H+ + Methacrylyl-CoA ⇌ 3-Hydroxyisobutyryl-CoA  (cytosol)
   Genes: CP010523_2_1382 or CP010523_2_2785 or CP010523_2_2786 or CP010523_2_4884

42. (S)-3-Hydroxybutanoyl-CoA hydro-lyase, EC 4.2.1.55
   (S)-3-Hydroxybutyryl-CoA ⇌ H2O + Crotonyl-CoA  (cytosol)
   Genes: CP010523_2_2792

43. Butanoyl-CoA:oxygen 2-oxidoreductase, EC 1.3.8.1
   FADH2 + Crotonyl-CoA → H+ + FAD + Butyryl-CoA  (cytosol)

44. (3R)-3-Hydroxybutanoyl-CoA hydro-lyase, EC 4.2.1.55
   (R)-3-Hydroxybutanoyl-CoA ⇌ H2O + Crotonyl-CoA  (cytosol)
   Genes: CP010523_2_2792

45. rxn03874, EC 4.2.1.55
   H2O + H+ + Crotonyl-CoA ⇌ 3-Hydroxybutanoyl-CoA  (cytosol)
   Genes: CP010523_2_2792

46. 3-Hydroxypropionyl-CoA hydro-lyase, EC 4.2.1.17
   3-Hydroxypropanoyl-CoA ⇌ H2O + Acrylyl-CoA  (cytosol)
   Genes: CP010523_2_1382 or CP010523_2_2785 or CP010523_2_2786 or CP010523_2_4884

47. (S)-2-methylbutanoyl-CoA:oxygen 2,3-oxidoreductase, EC 1.3.8.1
   O2 + 2 2-Methylbutyryl-CoA → 2 H2O + 2 Tiglyl-CoA  (cytosol)

48. (2S,3S)-3-Hydroxy-2-methylbutanoyl-CoA hydro-liase, EC 4.2.1.17
   2-methyl-3-hydroxy-butyryl-CoA ⇌ H2O + Tiglyl-CoA  (cytosol)
   Genes: CP010523_2_1382 or CP010523_2_2785 or CP010523_2_2786 or CP010523_2_4884

49. Enoyl-CoA-hydratase-1, EC 4.2.1.17
   H2O + H+ + Tiglyl-CoA ⇌ 3-Hydroxy-2-methyl-butyryl-CoA  (cytosol)
   Genes: CP010523_2_1382 or CP010523_2_2785 or CP010523_2_2786 or CP010523_2_4884

50. 3-Methylbutanoyl-CoA:(acceptor) 2,3-oxidoreductase, EC 1.3.8.7
   H+ + FAD + Isovaleryl-CoA → FADH2 + Dimethylacryloyl-CoA  (cytosol)
   Genes: CP010523_2_2197 or CP010523_2_4106 or CP010523_2_4664

51. 3-cis-Dodecenoyl-CoA delta3-cis-delta2-trans-isomerase, EC 5.3.3.8
   (3Z)-Dodecenoyl-CoA ⇌ H+ + (2E)-Dodecenoyl-CoA  (cytosol)
   Genes: CP010523_2_1382 or CP010523_2_4884

52. Lauroyl-CoA:(acceptor) 2,3-oxidoreductase, EC 1.3.8.7
   H+ + FAD + Lauroyl-CoA ⇌ FADH2 + (2E)-Dodecenoyl-CoA  (cytosol)
   Genes: CP010523_2_4144

53. (S)-3-Hydroxydodecanoyl-CoA hydro-lyase, EC 4.2.1.17
   (S)-3-Hydroxydodecanoyl-CoA ⇌ H2O + (2E)-Dodecenoyl-CoA  (cytosol)
   Genes: CP010523_2_1382 or CP010523_2_2785 or CP010523_2_2786 or CP010523_2_4884

54. (S)-Hydroxydecanoyl-CoA hydro-lyase, EC 4.2.1.17
   (S)-Hydroxydecanoyl-CoA ⇌ H2O + (2E)-Decenoyl-CoA  (cytosol)
   Genes: CP010523_2_1382 or CP010523_2_2785 or CP010523_2_2786 or CP010523_2_4884

55. Decanoyl-CoA:(acceptor) 2,3-oxidoreductase, EC 1.3.8.7
   H+ + FAD + Decanoyl-CoA ⇌ FADH2 + (2E)-Decenoyl-CoA  (cytosol)
   Genes: CP010523_2_4144

56. (S)-Hydroxyoctanoyl-CoA hydro-lyase, EC 4.2.1.17
   (S)-Hydroxyoctanoyl-CoA ⇌ H2O + (2E)-Octenoyl-CoA  (cytosol)
   Genes: CP010523_2_1382 or CP010523_2_2785 or CP010523_2_2786 or CP010523_2_4884

57. Octanoyl-CoA:oxygen 2-oxidoreductase, EC 1.3.8.7
   H+ + FAD + Octanoyl-CoA ⇌ FADH2 + (2E)-Octenoyl-CoA  (cytosol)
   Genes: CP010523_2_4144

58. (S)-Hydroxyhexanoyl-CoA hydro-lyase, EC 4.2.1.17
   (S)-Hydroxyhexanoyl-CoA ⇌ H2O + (2E)-Hexenoyl-CoA  (cytosol)
   Genes: CP010523_2_1382 or CP010523_2_2785 or CP010523_2_2786 or CP010523_2_4884

59. Hexanoyl-CoA:(acceptor) 2,3-oxidoreductase, EC 1.3.8.7
   H+ + FAD + Hexanoyl-CoA ⇌ FADH2 + (2E)-Hexenoyl-CoA  (cytosol)

60. cis,cis-3,6-Dodecadienoyl-CoA delta3-cis-delta2-trans-isomerase, EC 5.3.3.8
   cis,cis-3,6-Dodecadienoyl-CoA ⇌ trans,cis-Lauro-2,6-dienoyl-CoA  (cytosol)
   Genes: CP010523_2_1382 or CP010523_2_4884

61. 3alpha,7alpha,24-trihydroxy-5beta-cholestanoyl-CoA:NAD+ oxidoreductase, EC 1.1.1.35
   NAD + 3alpha,7alpha,24-Trihydroxy-5beta-cholestanoyl-CoA ⇌ H+ + NADH + 3alpha,7alpha-Dihydroxy-5beta-24-oxocholestanoyl-CoA  (cytosol)
   Genes: CP010523_2_1382 or CP010523_2_2784 or CP010523_2_4884

62. acetyl-CoA C-acyltransferase, putative / 3-ketoacyl-CoA thiolase, putative, EC 2.3.1.16, 2.3.1.9
   CoA + 3alpha,7alpha-Dihydroxy-5beta-24-oxocholestanoyl-CoA → Propionyl-CoA + Chenodeoxyglycocholoyl-CoA  (cytosol)
   Genes: CP010523_2_1381 or CP010523_2_2150 or CP010523_2_2710 or CP010523_2_2763 or CP010523_2_2782 or CP010523_2_4885 or CP010523_2_843

63. Propanoyl-CoA:(acceptor) 2,3-oxidoreductase, EC 1.3.8.7
   2 H+ + FAD + Propionyl-CoA → Acrylyl-CoA + FADH2  (cytosol)

64. Propanoyl-CoA:(acceptor) 2,3-oxidoreductase, EC 1.3.8.7
   2 H+ + Propionyl-CoA + Electron-transferring flavoprotein → Acrylyl-CoA + Reduced electron-transferring flavoprotein  (cytosol)
   Genes: CP010523_2_4144

65. 3alpha,7alpha,12alpha,24-tetrahydroxy-5beta-cholestanoyl-CoA:NAD+ oxidoreductase, EC 1.1.1.35
   NAD + 3alpha,7alpha,12alpha,24-Tetrahydroxy-5beta-cholestanoyl-CoA ⇌ H+ + NADH + 3alpha,7alpha,12alpha-Trihydroxy-5beta-24-oxocholestanoyl-CoA  (cytosol)
   Genes: CP010523_2_1382 or CP010523_2_2784 or CP010523_2_4884

66. 3alpha,7alpha,12alpha,24-tetrahydroxy-5beta-cholestanoyl-CoA:NAD+ oxidoreductase, EC 1.1.1.35
   NAD + (24R,25R)-3alpha,7alpha,12alpha,24-Tetrahydroxy-5beta-cholestan-26- oyl-CoA ⇌ H+ + NADH + 3alpha,7alpha,12alpha-Trihydroxy-5beta-24-oxocholestanoyl-CoA  (cytosol)
   Genes: CP010523_2_1382 or CP010523_2_2784 or CP010523_2_4884

67. (3S)-3-Hydroxyacyl-CoA:NAD+ oxidoreductase, EC 1.1.1.35
   NAD + (Hydroxymethylphenyl)succinyl-CoA ⇌ H+ + NADH + Benzoylsuccinyl-CoA  (cytosol)
   Genes: CP010523_2_1382 or CP010523_2_2784 or CP010523_2_4884

68. cis-2-Methyl-5-isopropylhexa-2,5-dienoyl-CoA hydro-lyase, EC 4.2.1.17
   H2O + cis-2-Methyl-5-isopropylhexa-2,5-dienoyl-CoA ⇌ 3-Hydroxy-2,6-dimethyl-5-methylene-heptanoyl-CoA  (cytosol)
   Genes: CP010523_2_1382 or CP010523_2_2785 or CP010523_2_2786 or CP010523_2_4884

69. trans-2-Methyl-5-isopropylhexa-2,5-dienoyl-CoA hydro-lyase, EC 4.2.1.17
   H2O + trans-2-Methyl-5-isopropylhexa-2,5-dienoyl-CoA ⇌ 3-Hydroxy-2,6-dimethyl-5-methylene-heptanoyl-CoA  (cytosol)
   Genes: CP010523_2_1382 or CP010523_2_2785 or CP010523_2_2786 or CP010523_2_4884

70. (S)-3-hydroxyacyl-CoA:NAD+ oxidoreductase, EC 1.1.1.35
   H+ + NADH + 3-Oxoadipyl-CoA → NAD + (3S)-3-Hydroxyadipyl-CoA  (cytosol)
   Genes: CP010523_2_1382 or CP010523_2_2784 or CP010523_2_4884

71. (3S)-3-hydroxyacyl-CoA hydro-lyase, EC 4.2.1.17
   H2O + 5-Carboxy-2-pentenoyl-CoA ⇌ H+ + (3S)-3-Hydroxyadipyl-CoA  (cytosol)
   Genes: CP010523_2_1382 or CP010523_2_2785 or CP010523_2_2786 or CP010523_2_4884

72. FACOAL140(ISO), EC 6.2.1.2, 6.2.1.3
   ATP + CoA + fa1 → PPi + AMP + fa1coa  (cytosol)
   Genes: CP010523_2_1863 or CP010523_2_3248

73. FACOAL150(anteiso), EC 6.2.1.2, 6.2.1.3
   ATP + CoA + fa4 → PPi + AMP + fa4coa  (cytosol)
   Genes: CP010523_2_1863 or CP010523_2_3248

74. FACOAL150(ISO), EC 6.2.1.2, 6.2.1.3
   ATP + CoA + fa3 → PPi + AMP + fa3coa  (cytosol)
   Genes: CP010523_2_1863 or CP010523_2_3248

75. FACOAL160(ISO), EC 6.2.1.2, 6.2.1.3
   ATP + CoA + fa6 → PPi + AMP + fa6coa  (cytosol)
   Genes: CP010523_2_1863 or CP010523_2_3248

76. FACOAL170(anteiso), EC 6.2.1.2, 6.2.1.3
   ATP + CoA + fa12 → PPi + AMP + fa12coa  (cytosol)
   Genes: CP010523_2_1863 or CP010523_2_3248

77. FACOAL170(ISO), EC 6.2.1.2, 6.2.1.3
   ATP + CoA + fa11 → PPi + AMP + fa11coa  (cytosol)
   Genes: CP010523_2_1863 or CP010523_2_3248

78. acyl-coenzyme A ligase, EC 6.2.1.2, 6.2.1.3
   ATP + CoA + Myristic acid → PPi + H+ + AMP + Myristoyl-CoA  (cytosol)
   Genes: CP010523_2_1863 or CP010523_2_3248

79. (3S)-3-Hydroxyacyl-CoA hydro-lyase, EC 4.2.1.17
   (S)-3-Hydroxyacyl-CoA ⇌ H2O + trans-2-Enoyl-CoA  (cytosol)
   Genes: CP010523_2_1382 or CP010523_2_2785 or CP010523_2_2786 or CP010523_2_4884

80. (3R)-3-Hydroxyacyl-CoA hydro-lyase, EC 4.2.1.17
   (R)-3-Hydroxyacyl-CoA ⇌ H2O + cis-2,3-Dehydroacyl-CoA  (cytosol)
   Genes: CP010523_2_1382 or CP010523_2_2785 or CP010523_2_2786 or CP010523_2_4884

81. rxn07679, EC 4.2.1.17
   3-Hydroxy-OPC8-CoA ⇌ H2O + trans-2-Enoyl-OPC8-CoA  (cytosol)
   Genes: CP010523_2_1382 or CP010523_2_2785 or CP010523_2_2786 or CP010523_2_4884

82. rxn07683, EC 4.2.1.17
   3-Hydroxy-OPC6-CoA ⇌ H2O + trans-2-Enoyl-OPC6-CoA  (cytosol)
   Genes: CP010523_2_1382 or CP010523_2_2785 or CP010523_2_2786 or CP010523_2_4884

83. rxn07687, EC 4.2.1.17
   3-Hydroxy-OPC4-CoA ⇌ H2O + trans-2-Enoyl-OPC4-CoA  (cytosol)
   Genes: CP010523_2_1382 or CP010523_2_2785 or CP010523_2_2786 or CP010523_2_4884

84. 3-hydroxy-5-methylhex-4-enoyl-CoA hydro-lyase, EC 4.2.1.17
   H2O + (2E)-5-Methylhexa-2,4-dienoyl-CoA ⇌ 3-Hydroxy-5-methylhex-4-enoyl-CoA  (cytosol)
   Genes: CP010523_2_1382 or CP010523_2_2785 or CP010523_2_2786 or CP010523_2_4884

85. 3-hydroxy-5-methylhex-4-enoyl-CoA:NAD+ oxidoreductase, EC 1.1.1.35
   NAD + 3-Hydroxy-5-methylhex-4-enoyl-CoA ⇌ H+ + NADH + 5-Methyl-3-oxo-4-hexenoyl-CoA  (cytosol)
   Genes: CP010523_2_1382 or CP010523_2_2784 or CP010523_2_4884

86. 3-hydroxyacyl-CoA dehydratase (3-hydroxyoctadecanoyl-CoA), EC 4.2.1.17
   (S)-3-Hydroxyoctadecanoyl-CoA ⇌ H2O + (2E)-Octadecenoyl-CoA  (cytosol)
   Genes: CP010523_2_1382 or CP010523_2_2785 or CP010523_2_2786 or CP010523_2_4884

87. fatty-acid-CoA ligase (decanoate transport via vectoral Co-A coupling), EC 6.2.1.2, 6.2.1.3
   ATP [cytosol] + CoA [cytosol] + H+ [extracellular space] + Decanoate [extracellular space] → PPi [cytosol] + 2 H+ [cytosol] + AMP [cytosol] + Decanoyl-CoA [cytosol]
   Genes: CP010523_2_1863 or CP010523_2_3248

88. fatty-acid-CoA ligase (dodecanoate transport via vectoral Co-A coupling), EC 6.2.1.2, 6.2.1.3
   ATP [cytosol] + CoA [cytosol] + H+ [extracellular space] + ddca [extracellular space] → PPi [cytosol] + 2 H+ [cytosol] + AMP [cytosol] + Lauroyl-CoA [cytosol]
   Genes: CP010523_2_1863 or CP010523_2_3248

89. fatty-acid-CoA ligase (tetradecanoate transport via vectoral Co-A coupling), EC 6.2.1.2, 6.2.1.3
   ATP [cytosol] + CoA [cytosol] + H+ [extracellular space] + Myristic acid [extracellular space] → PPi [cytosol] + 2 H+ [cytosol] + AMP [cytosol] + Myristoyl-CoA [cytosol]
   Genes: CP010523_2_1863 or CP010523_2_3248

90. fatty-acid-CoA ligase (tetradecenoate transport via vectoral Co-A coupling), EC 6.2.1.2, 6.2.1.3
   ATP [cytosol] + CoA [cytosol] + H+ [extracellular space] + tetradecenoate [extracellular space] → PPi [cytosol] + H+ [cytosol] + AMP [cytosol] + Tetradecenoyl-CoA [cytosol]
   Genes: CP010523_2_1863 or CP010523_2_3248

91. tetradecenoyl-coa cis-trans isomerization, EC 5.3.3.8
   Tetradecenoyl-CoA → H+ + (2E)-Tetradecenoyl-CoA  (cytosol)
   Genes: CP010523_2_1382 or CP010523_2_4884

92. fatty-acid-CoA ligase (hexadecanoate transport via vectoral Co-A coupling), EC 6.2.1.2, 6.2.1.3
   ATP [cytosol] + CoA [cytosol] + H+ [extracellular space] + Palmitate [extracellular space] → PPi [cytosol] + 2 H+ [cytosol] + AMP [cytosol] + Palmitoyl-CoA [cytosol]
   Genes: CP010523_2_1863 or CP010523_2_3248

93. fatty-acid-CoA ligase (hexadecenoate transport via vectoral Co-A coupling), EC 6.2.1.2, 6.2.1.3
   ATP [cytosol] + CoA [cytosol] + H+ [extracellular space] + hexadecenoate [extracellular space] → PPi [cytosol] + H+ [cytosol] + AMP [cytosol] + Hexadecenoyl-CoA [cytosol]
   Genes: CP010523_2_1863 or CP010523_2_3248

94. hexadecenoyl-coa cis-trans isomerization, EC 5.3.3.8
   Hexadecenoyl-CoA → H+ + (2E)-Hexadecenoyl-CoA  (cytosol)
   Genes: CP010523_2_1382 or CP010523_2_4884

95. fatty-acid-CoA ligase (octadecanoate transport via vectoral Co-A coupling), EC 6.2.1.2, 6.2.1.3
   ATP [cytosol] + CoA [cytosol] + H+ [extracellular space] + ocdca [extracellular space] → PPi [cytosol] + 2 H+ [cytosol] + AMP [cytosol] + strcoa [cytosol]
   Genes: CP010523_2_1863 or CP010523_2_3248

96. acyl-CoA dehydrogenase (octadecanoyl-CoA), EC 1.3.8.7
   2 H+ + FAD + strcoa → FADH2 + (2E)-Octadecenoyl-CoA  (cytosol)
   Genes: CP010523_2_4144

97. fatty-acid-CoA ligase (octadecenoate transport via vectoral Co-A coupling), EC 6.2.1.2, 6.2.1.3
   ATP [cytosol] + CoA [cytosol] + H+ [extracellular space] + octadecenoate [extracellular space] → PPi [cytosol] + H+ [cytosol] + AMP [cytosol] + Octadecenoyl-CoA [cytosol]
   Genes: CP010523_2_1863 or CP010523_2_3248

98. Octadecenoyl-coa cis-trans isomerization, EC 5.3.3.8
   Octadecenoyl-CoA → (2E)-Octadecenoyl-CoA  (cytosol)
   Genes: CP010523_2_1382 or CP010523_2_4884

99. fatty-acid-CoA ligase (hexanoate transport via vectoral Co-A coupling), EC 6.2.1.2, 6.2.1.3
   ATP [cytosol] + CoA [cytosol] + H+ [extracellular space] + Hexanoate [extracellular space] → PPi [cytosol] + 2 H+ [cytosol] + AMP [cytosol] + Hexanoyl-CoA [cytosol]
   Genes: CP010523_2_1863 or CP010523_2_3248

100. fatty-acid-CoA ligase (octanoate transport via vectoral Co-A coupling), EC 6.2.1.2, 6.2.1.3
   ATP [cytosol] + CoA [cytosol] + H+ [extracellular space] + octanoate [extracellular space] → PPi [cytosol] + 2 H+ [cytosol] + AMP [cytosol] + Octanoyl-CoA [cytosol]
   Genes: CP010523_2_1863 or CP010523_2_3248

101. 3-hydroxyacyl-CoA dehydrogenase (3-oxooctadecanoyl-CoA), EC 1.1.1.35
   NAD + (S)-3-Hydroxyoctadecanoyl-CoA → H+ + NADH + 3-Oxostearoyl-CoA  (cytosol)
   Genes: CP010523_2_1382 or CP010523_2_2784 or CP010523_2_4884

102. 3-ketoacyl-CoA thiolase, EC 2.3.1.16, 2.3.1.9
   CoA + 3-Oxostearoyl-CoA → H+ + Acetyl-CoA + Palmitoyl-CoA  (cytosol)
   Genes: CP010523_2_1381 or CP010523_2_2150 or CP010523_2_2710 or CP010523_2_2763 or CP010523_2_2782 or CP010523_2_4885 or CP010523_2_843

103. octanoyl-CoA ligase, EC 6.2.1.2, 6.2.1.3
   ATP + CoA + octanoate → PPi + H+ + AMP + Octanoyl-CoA  (cytosol)
   Genes: CP010523_2_1863 or CP010523_2_3248

104. fatty-acid--CoA ligase (octadecynoate), EC 6.2.1.2, 6.2.1.3
   ATP + CoA + octadecynoate → PPi + AMP + Octadecynoyl-CoA  (cytosol)
   Genes: CP010523_2_1863 or CP010523_2_3248

105. acyl-coenzyme A ligase, EC 6.2.1.2, 6.2.1.3
   ATP + CoA + ocdca → PPi + H+ + AMP + strcoa  (cytosol)
   Genes: CP010523_2_1863 or CP010523_2_3248

106. acyl-coenzyme A ligase, EC 6.2.1.2, 6.2.1.3
   ATP + CoA + ddca → PPi + H+ + AMP + Lauroyl-CoA  (cytosol)
   Genes: CP010523_2_1863 or CP010523_2_3248

107. fatty-acid--CoA ligase (decanoate), peroxisomal, EC 6.2.1.2, 6.2.1.3
   ATP + CoA + Decanoate → PPi + H+ + AMP + Decanoyl-CoA  (cytosol)
   Genes: CP010523_2_1863 or CP010523_2_3248

108. fatty-acid--CoA ligase (Iso-C16:1), EC 6.2.1.2, 6.2.1.3
   ATP + CoA + Fatty acid (Iso-C16:1) ⇌ PPi + H+ + AMP + Iso-C16:1 CoA  (cytosol)
   Genes: CP010523_2_1863 or CP010523_2_3248

109. fatty-acid--CoA ligase (anteiso-C17:1), EC 6.2.1.2, 6.2.1.3
   ATP + CoA + Fatty acid (Anteiso-C17:1) ⇌ PPi + H+ + AMP + Anteiso-C17:1 CoA  (cytosol)
   Genes: CP010523_2_1863 or CP010523_2_3248

110. fatty-acid--CoA ligase (Iso-C17:1), EC 6.2.1.2, 6.2.1.3
   ATP + CoA + Fatty acid (Iso-C17:1) ⇌ PPi + H+ + AMP + Iso-C17:1 CoA  (cytosol)
   Genes: CP010523_2_1863 or CP010523_2_3248

111. fatty-acid--CoA ligase (Iso-C14:0), EC 6.2.1.2, 6.2.1.3
   ATP + CoA + fa1 → PPi + AMP + Iso-C14:0 CoA  (cytosol)
   Genes: CP010523_2_1863 or CP010523_2_3248

112. fatty-acid--CoA ligase (anteiso-C15:0), EC 6.2.1.2, 6.2.1.3
   ATP + CoA + fa4 → PPi + AMP + Anteiso-C15:0 CoA  (cytosol)
   Genes: CP010523_2_1863 or CP010523_2_3248

113. fatty-acid--CoA ligase (Iso-C15:0), EC 6.2.1.2, 6.2.1.3
   ATP + CoA + fa3 → PPi + AMP + Iso-C15:0 CoA  (cytosol)
   Genes: CP010523_2_1863 or CP010523_2_3248

114. fatty-acid--CoA ligase (Iso-C16:0), EC 6.2.1.2, 6.2.1.3
   ATP + CoA + fa6 → PPi + AMP + Iso-C16:0 CoA  (cytosol)
   Genes: CP010523_2_1863 or CP010523_2_3248

115. fatty-acid--CoA ligase (Iso-C17:0), EC 6.2.1.2, 6.2.1.3
   ATP + CoA + fa11 → PPi + AMP + Iso-C17:0 CoA  (cytosol)
   Genes: CP010523_2_1863 or CP010523_2_3248

116. acyl coa transferase (c18:1(c9)), EC 6.2.1.2, 6.2.1.3
   ATP + CoA + Oleate → PPi + H+ + AMP + cis-octadec-9-enoyl-coa  (cytosol)
   Genes: CP010523_2_1863 or CP010523_2_3248

117. 3-Hydroxy-2-methylpropanoate:NAD+ oxidoreductase, EC 1.1.1.35
   NAD + (2R)-3-hydroxy-2-methylpropanoate ⇌ H+ + NADH + (2S)-2-methyl-3-oxopropanoate  (cytosol)
   Genes: CP010523_2_1382 or CP010523_2_2784 or CP010523_2_4884

Genes: CP010523_2_1381, CP010523_2_2150, CP010523_2_2710, CP010523_2_2763, CP010523_2_2782, CP010523_2_4885, CP010523_2_843, CP010523_2_1863, CP010523_2_3248, CP010523_2_4144, CP010523_2_1382, CP010523_2_2784, CP010523_2_4884, CP010523_2_2792, CP010523_2_2785, CP010523_2_2786, CP010523_2_2197, CP010523_2_4106, CP010523_2_4664